melibiose degradation in an organism or community that the file does not name
Subsystem of GCA_000010425.1 (dienerlab/2026_strain_course), a genome-scale metabolic model of an organism or community that the file does not name. It holds 31 reactions and 1 gene.

1. Galactosylglycerol galactohydrolase, EC 3.2.1.22
   H2O + Galactosylglycerol → Glycerol + Galactose  (cytosol)
   Genes: AP009256_1_1625
   KEGG R01104; MetaNetX MNXR100115

2. 3-O-alpha-D-Galactosyl-1D-myo-inositol galactohydrolase, EC 3.2.1.22
   H2O + Galactinol → Galactose + L-Inositol  (cytosol)
   Genes: AP009256_1_1625
   KEGG R01194, R06093; MetaNetX MNXR99984

3. Epimelibiose galactohydrolase, EC 3.2.1.22
   H2O + Epimelibiose → Galactose + D-Mannose  (cytosol)
   Genes: AP009256_1_1625
   KEGG R01329, R06142; MetaNetX MNXR97918

4. Melibiitol galactohydrolase, EC 3.2.1.22
   H2O + Melibiitol → Sorbitol + Galactose  (cytosol)
   Genes: AP009256_1_1625
   KEGG R02926; MetaNetX MNXR101463

5. D-Galactosyl-D-galactosyl-D-glucosyl-N-acylsphingosine, EC 3.2.1.22
   H2O + D-Galactosyl-D-galactosyl-D-glucosyl-N-acylsphingosine → Galactose + LacCer  (cytosol)
   Genes: AP009256_1_1625

6. a-galactosidase (stachyose), EC 3.2.1.22
   H2O + Stachyose → Galactose + Melitose  (cytosol)
   Genes: AP009256_1_1625
   KEGG R03634, R06152; MetaNetX MNXR100010

7. Raffinose galactohydrolase, EC 3.2.1.22
   H2O + Melitose → Sucrose + Galactose  (cytosol)
   Genes: AP009256_1_1625
   KEGG R01103, R06070; MetaNetX MNXR103419

8. Raffinose galactohydrolase, EC 3.2.1.22
   H2O + Melitose → Sucrose + beta D-Galactose  (cytosol)
   Genes: AP009256_1_1625

9. Raffinose galactohydrolase, EC 3.2.1.22
   H2O + Melitose → Sucrose + alpha-D-Galactose  (cytosol)
   Genes: AP009256_1_1625

10. alpha-galactosidase, putative / melibiase, putative / alpha-D-galactoside galactohydrolase, putative, EC 3.2.1.22
   H2O + Digalactosylceramide ⇌ Galactose + Cerebroside  (cytosol)
   Genes: AP009256_1_1625

11. alpha-galactosidase, putative / melibiase, putative / alpha-D-galactoside galactohydrolase, putative, EC 3.2.1.22
   H2O + DGDG ⇌ Galactose + MGDG  (cytosol)
   Genes: AP009256_1_1625

12. rxn03838, EC 3.2.1.22
   H2O + Manninotriose → Galactose + Melibiose  (cytosol)
   Genes: AP009256_1_1625
   KEGG R05549, R06096; MetaNetX MNXR101747

13. melibiose galactohydrolase, EC 3.2.1.22
   H2O + Melibiose → D-Glucose + Galactose  (cytosol)
   Genes: AP009256_1_1625
   KEGG R01101, R06091; MetaNetX MNXR97317

14. alpha-D-galactosidase, EC 3.2.1.22
   H2O + Melibiose → beta-D-Glucose + alpha-D-Galactose  (cytosol)
   Genes: AP009256_1_1625

15. melibiose galactohydrolase, EC 3.2.1.22
   H2O + Melibiose → ALPHA-D-GLUCOSE + alpha-D-Galactose  (cytosol)
   Genes: AP009256_1_1625

16. Digalactosylceramide galactohydrolase, EC 3.2.1.22
   H2O + Digalactosylceramide → Galactose + Cerebroside  (cytosol)
   Genes: AP009256_1_1625

17. Digalactosyl-diacylglycerol galactohydrolase, EC 3.2.1.22
   H2O + DGDG → Galactose + MGDG  (cytosol)
   Genes: AP009256_1_1625
   KEGG R04470; MetaNetX MNXR108908

18. Galactosylglycerol galactohydrolase, EC 3.2.1.22
   H2O + Galactosylglycerol → Glycerol + beta D-Galactose  (cytosol)
   Genes: AP009256_1_1625

19. Galactosylglycerol galactohydrolase, EC 3.2.1.22
   H2O + Galactosylglycerol → Glycerol + alpha-D-Galactose  (cytosol)
   Genes: AP009256_1_1625

20. 1-alpha-D-Galactosyl-myo-inositol galactohydrolase, EC 3.2.1.22
   H2O + Galactinol → L-Inositol + beta D-Galactose  (cytosol)
   Genes: AP009256_1_1625

21. 1-alpha-D-Galactosyl-myo-inositol galactohydrolase, EC 3.2.1.22
   H2O + Galactinol → L-Inositol + alpha-D-Galactose  (cytosol)
   Genes: AP009256_1_1625

22. Epimelibiose galactohydrolase, EC 3.2.1.22
   H2O + Epimelibiose → alpha-D-Galactose + ALPHA-D-MANNOSE  (cytosol)
   Genes: AP009256_1_1625

23. Melibiitol galactohydrolase, EC 3.2.1.22
   H2O + Melibiitol → Sorbitol + beta D-Galactose  (cytosol)
   Genes: AP009256_1_1625

24. Melibiitol galactohydrolase, EC 3.2.1.22
   H2O + Melibiitol → Sorbitol + alpha-D-Galactose  (cytosol)
   Genes: AP009256_1_1625

25. R03634, EC 3.2.1.22
   H2O + Stachyose → Melitose + beta D-Galactose  (cytosol)
   Genes: AP009256_1_1625

26. R03634, EC 3.2.1.22
   H2O + Stachyose → Melitose + alpha-D-Galactose  (cytosol)
   Genes: AP009256_1_1625

27. Digalactosylceramide galactohydrolase, EC 3.2.1.22
   H2O + Digalactosylceramide → beta D-Galactose + Cerebroside  (cytosol)
   Genes: AP009256_1_1625

28. Digalactosylceramide galactohydrolase, EC 3.2.1.22
   H2O + Digalactosylceramide → Cerebroside + alpha-D-Galactose  (cytosol)
   Genes: AP009256_1_1625

29. Digalactosyl-diacylglycerol galactohydrolase, EC 3.2.1.22
   H2O + 2,3-Di-O-acyl-1-O-(6-O-alpha-D-galactosyl-beta-D-galactosyl)-D- glycerol → beta D-Galactose + MGDG  (cytosol)
   Genes: AP009256_1_1625

30. Digalactosyl-diacylglycerol galactohydrolase, EC 3.2.1.22
   H2O + 2,3-Di-O-acyl-1-O-(6-O-alpha-D-galactosyl-beta-D-galactosyl)-D- glycerol → MGDG + alpha-D-Galactose  (cytosol)
   Genes: AP009256_1_1625

31. R05549, EC 3.2.1.22
   H2O + Manninotriose → Melibiose + alpha-D-Galactose  (cytosol)
   Genes: AP009256_1_1625